Biosynthesis of secondary metabolites - Mesotoga prima
KEGG pathway mpg01110
Organism: Mesotoga prima (Prokaryotes > Bacteria > Thermotogota > Mesotoga)
Derived from the reference map by orthology, which does not show that the pathway is active here.
Class: Pathway map

## Threonine biosynthesis, aspartate => homoserine => threonine (module M00018, complete in this genome)
1. L-Aspartate <=> 4-Phospho-L-aspartate. ATP + L-Aspartate <=> ADP + 4-Phospho-L-aspartate (R00480, EC 2.7.2.4). Catalysed by aspartate kinase: Theba_1106; bifunctional aspartokinase / homoserine dehydrogenase 1: Theba_0159, Theba_0166.
2. 4-Phospho-L-aspartate <=> L-Aspartate 4-semialdehyde. L-Aspartate 4-semialdehyde + Orthophosphate + NADP+ <=> 4-Phospho-L-aspartate + NADPH + H+ (R02291, EC 1.2.1.11). Catalysed by aspartate-semialdehyde dehydrogenase: Theba_1101.
3. L-Aspartate 4-semialdehyde <=> L-Homoserine. L-Homoserine + NAD+ <=> L-Aspartate 4-semialdehyde + NADH + H+ (R01773, EC 1.1.1.3). Catalysed by bifunctional aspartokinase / homoserine dehydrogenase 1: Theba_0159, Theba_0166. Alternatively: L-Homoserine + NADP+ <=> L-Aspartate 4-semialdehyde + NADPH + H+ (R01775, EC 1.1.1.3). Catalysed by bifunctional aspartokinase / homoserine dehydrogenase 1: Theba_0159, Theba_0166.
4. L-Homoserine <=> O-Phospho-L-homoserine. ATP + L-Homoserine <=> ADP + O-Phospho-L-homoserine (R01771, EC 2.7.1.39). Catalysed by homoserine kinase: Theba_0161, Theba_0168.
5. O-Phospho-L-homoserine <=> L-Threonine. O-Phospho-L-homoserine + H2O <=> L-Threonine + Orthophosphate (R01466, EC 4.2.3.1). Catalysed by threonine synthase: Theba_0160, Theba_0167, Theba_0634, Theba_0936, Theba_2070.

## Cysteine biosynthesis, serine => cysteine (module M00021, complete in this genome)
1. L-Serine <=> O-Acetyl-L-serine. L-Serine + Acetyl-CoA <=> O-Acetyl-L-serine + CoA (R00586, EC 2.3.1.30). Catalysed by serine O-acetyltransferase: Theba_0248, Theba_1127.
2. O-Acetyl-L-serine + Hydrogen sulfide <=> L-Cysteine. O-Acetyl-L-serine + Hydrogen sulfide <=> L-Cysteine + Acetate (R00897, EC 2.5.1.47). Catalysed by cysteine synthase: Theba_2698.

## Lysine biosynthesis, DAP aminotransferase pathway, aspartate => lysine (module M00527, partly present)
1. L-Aspartate <=> 4-Phospho-L-aspartate. Reaction R00480 (Theba_1106, Theba_0159, Theba_0166), as in step 1 of module M00018.
2. 4-Phospho-L-aspartate <=> L-Aspartate 4-semialdehyde. Reaction R02291 (Theba_1101), as in step 2 of module M00018.
3. L-Aspartate 4-semialdehyde <=> (2S,4S)-4-Hydroxy-2,3,4,5-tetrahydrodipicolinate. L-Aspartate 4-semialdehyde + Pyruvate <=> (2S,4S)-4-Hydroxy-2,3,4,5-tetrahydrodipicolinate + H2O (R10147, EC 4.3.3.7). Catalysed by 4-hydroxy-tetrahydrodipicolinate synthase: Theba_1103, Theba_2361.
4. (2S,4S)-4-Hydroxy-2,3,4,5-tetrahydrodipicolinate <=> 2,3,4,5-Tetrahydrodipicolinate. 2,3,4,5-Tetrahydrodipicolinate + NAD+ + H2O <=> (2S,4S)-4-Hydroxy-2,3,4,5-tetrahydrodipicolinate + NADH + H+ (R04198, EC 1.17.1.8). Catalysed by 4-hydroxy-tetrahydrodipicolinate reductase: Theba_1104. Alternatively: 2,3,4,5-Tetrahydrodipicolinate + NADP+ + H2O <=> (2S,4S)-4-Hydroxy-2,3,4,5-tetrahydrodipicolinate + NADPH + H+ (R04199, EC 1.17.1.8). Catalysed by 4-hydroxy-tetrahydrodipicolinate reductase: Theba_1104.
5. 2,3,4,5-Tetrahydrodipicolinate <=> LL-2,6-Diaminoheptanedioate. Reaction R07613. No gene is listed for this step.
6. LL-2,6-Diaminoheptanedioate <=> meso-2,6-Diaminoheptanedioate (R02735, EC 5.1.1.7). Catalysed by diaminopimelate epimerase: Theba_1102.
7. meso-2,6-Diaminoheptanedioate <=> L-Lysine. meso-2,6-Diaminoheptanedioate <=> L-Lysine + CO2 (R00451, EC 4.1.1.20). Catalysed by diaminopimelate decarboxylase: Theba_1108.

## Shikimate pathway, phosphoenolpyruvate + erythrose-4P => chorismate (module M00022, partly present)
1. Phosphoenolpyruvate + D-Erythrose 4-phosphate <=> 2-Dehydro-3-deoxy-D-arabino-heptonate 7-phosphate. Phosphoenolpyruvate + D-Erythrose 4-phosphate + H2O <=> 2-Dehydro-3-deoxy-D-arabino-heptonate 7-phosphate + Orthophosphate (R01826, EC 2.5.1.54). Catalysed by 3-deoxy-7-phosphoheptulonate synthase: Theba_1825.
2. 2-Dehydro-3-deoxy-D-arabino-heptonate 7-phosphate <=> 3-Dehydroquinate. 2-Dehydro-3-deoxy-D-arabino-heptonate 7-phosphate <=> 3-Dehydroquinate + Orthophosphate (R03083, EC 4.2.3.4). Catalysed by 3-dehydroquinate synthase: Theba_0517; shikimate kinase / 3-dehydroquinate synthase: Theba_1829.
3. 3-Dehydroquinate <=> 3-Dehydroshikimate. 3-Dehydroquinate <=> 3-Dehydroshikimate + H2O (R03084, EC 4.2.1.10). Catalysed by 3-dehydroquinate dehydratase II: Theba_1830.
4. 3-Dehydroshikimate <=> Shikimate. Reaction R02413. No gene is listed for this step.
5. Shikimate <=> Shikimate 3-phosphate. ATP + Shikimate <=> ADP + Shikimate 3-phosphate (R02412, EC 2.7.1.71). Catalysed by shikimate kinase / 3-dehydroquinate synthase: Theba_1829.
6. Shikimate 3-phosphate <=> 5-O-(1-Carboxyvinyl)-3-phosphoshikimate. Phosphoenolpyruvate + Shikimate 3-phosphate <=> Orthophosphate + 5-O-(1-Carboxyvinyl)-3-phosphoshikimate (R03460, EC 2.5.1.19). Catalysed by 3-phosphoshikimate 1-carboxyvinyltransferase: Theba_1420, Theba_1826.
7. 5-O-(1-Carboxyvinyl)-3-phosphoshikimate <=> Chorismate. 5-O-(1-Carboxyvinyl)-3-phosphoshikimate <=> Chorismate + Orthophosphate (R01714, EC 4.2.3.5). Catalysed by chorismate synthase: Theba_1828.

## C5 isoprenoid biosynthesis, non-mevalonate pathway (module M00096, partly present)
1. D-Glyceraldehyde 3-phosphate + Pyruvate <=> 1-Deoxy-D-xylulose 5-phosphate. Pyruvate + D-Glyceraldehyde 3-phosphate <=> 1-Deoxy-D-xylulose 5-phosphate + CO2 (R05636, EC 2.2.1.7). Catalysed by 1-deoxy-D-xylulose-5-phosphate synthase: Theba_0883.
2. 1-Deoxy-D-xylulose 5-phosphate <=> 2-C-Methyl-D-erythritol 4-phosphate. 2-C-Methyl-D-erythritol 4-phosphate + NADP+ <=> 1-Deoxy-D-xylulose 5-phosphate + NADPH + H+ (R05688, EC 1.1.1.267). Catalysed by 1-deoxy-D-xylulose-5-phosphate reductoisomerase: Theba_1349.
3. 2-C-Methyl-D-erythritol 4-phosphate <=> 4-(Cytidine 5'-diphospho)-2-C-methyl-D-erythritol. Reaction R05633. No gene is listed for this step.
4. 4-(Cytidine 5'-diphospho)-2-C-methyl-D-erythritol <=> 2-Phospho-4-(cytidine 5'-diphospho)-2-C-methyl-D-erythritol. 4-(Cytidine 5'-diphospho)-2-C-methyl-D-erythritol + ATP <=> 2-Phospho-4-(cytidine 5'-diphospho)-2-C-methyl-D-erythritol + ADP (R05634, EC 2.7.1.148). Catalysed by 4-diphosphocytidyl-2-C-methyl-D-erythritol kinase: Theba_0394.
5. 2-Phospho-4-(cytidine 5'-diphospho)-2-C-methyl-D-erythritol <=> 2-C-Methyl-D-erythritol 2,4-cyclodiphosphate. 2-Phospho-4-(cytidine 5'-diphospho)-2-C-methyl-D-erythritol <=> 2-C-Methyl-D-erythritol 2,4-cyclodiphosphate + CMP (R05637, EC 4.6.1.12). Catalysed by 2-C-methyl-D-erythritol 2,4-cyclodiphosphate synthase: Theba_0712.
6. 2-C-Methyl-D-erythritol 2,4-cyclodiphosphate <=> 1-Hydroxy-2-methyl-2-butenyl 4-diphosphate. 2-C-Methyl-D-erythritol 2,4-cyclodiphosphate + 2 Reduced ferredoxin <=> 1-Hydroxy-2-methyl-2-butenyl 4-diphosphate + H2O + 2 Oxidized ferredoxin (R08689, EC 1.17.7.1). Catalysed by (E)-4-hydroxy-3-methylbut-2-enyl-diphosphate synthase: Theba_1351. Alternatively: 1-Hydroxy-2-methyl-2-butenyl 4-diphosphate + H2O + Oxidized flavodoxin <=> 2-C-Methyl-D-erythritol 2,4-cyclodiphosphate + Reduced flavodoxin (R10859, EC 1.17.7.3). Catalysed by (E)-4-hydroxy-3-methylbut-2-enyl-diphosphate synthase: Theba_1351.
7. 1-Hydroxy-2-methyl-2-butenyl 4-diphosphate <=> Isopentenyl diphosphate. Reaction R05884. No gene is listed for this step.
8. Isopentenyl diphosphate <=> Dimethylallyl diphosphate. Reaction R01123. No gene is listed for this step.

## Phenylalanine biosynthesis, chorismate => phenylpyruvate => phenylalanine (module M00024, partly present)
1. Chorismate <=> Prephenate (R01715, EC 5.4.99.5). Catalysed by chorismate mutase: Theba_1831.
2. Prephenate <=> Phenylpyruvate. Prephenate <=> Phenylpyruvate + H2O + CO2 (R01373, EC 4.2.1.51). Catalysed by prephenate dehydratase: Theba_2370.
3. Phenylpyruvate <=> L-Phenylalanine. L-Phenylalanine + 2-Oxoglutarate <=> Phenylpyruvate + L-Glutamate (R00694, EC 2.6.1.1). Catalysed by aspartate aminotransferase: Theba_0440, Theba_0653.

## C10-C20 isoprenoid biosynthesis, bacteria (module M00364, partly present)
1. Dimethylallyl diphosphate + Isopentenyl diphosphate <=> Geranyl diphosphate. Dimethylallyl diphosphate + Isopentenyl diphosphate <=> Diphosphate + Geranyl diphosphate (R01658, EC 2.5.1.1). Catalysed by geranylgeranyl diphosphate synthase, type II: Theba_0265.
2. Geranyl diphosphate + Isopentenyl diphosphate <=> trans,trans-Farnesyl diphosphate. Geranyl diphosphate + Isopentenyl diphosphate <=> Diphosphate + trans,trans-Farnesyl diphosphate (R02003, EC 2.5.1.10). Catalysed by geranylgeranyl diphosphate synthase, type II: Theba_0265.
3. trans,trans-Farnesyl diphosphate + Isopentenyl diphosphate <=> Geranylgeranyl diphosphate. trans,trans-Farnesyl diphosphate + Isopentenyl diphosphate <=> Diphosphate + Geranylgeranyl diphosphate (R02061, EC 2.5.1.29). Catalysed by geranylgeranyl diphosphate synthase, type II: Theba_0265.

## Pantothenate biosynthesis, valine/L-aspartate => pantothenate (module M00119, partly present)
1. L-Valine <=> 3-Methyl-2-oxobutanoic acid. L-Valine + 2-Oxoglutarate <=> 3-Methyl-2-oxobutanoic acid + L-Glutamate (R01214, EC 2.6.1.42). Catalysed by branched-chain amino acid aminotransferase: Theba_1244.
2. 3-Methyl-2-oxobutanoic acid <=> 2-Dehydropantoate. 5,10-Methylenetetrahydrofolate + 3-Methyl-2-oxobutanoic acid + H2O <=> Tetrahydrofolate + 2-Dehydropantoate (R01226, EC 2.1.2.11). Catalysed by 3-methyl-2-oxobutanoate hydroxymethyltransferase: Theba_0350.
3. 2-Dehydropantoate <=> (R)-Pantoate. Reaction R02472. No gene is listed for this step.
4. New starting compound: L-Aspartate <=> beta-Alanine. Reaction R00489. No gene is listed for this step.
5. (R)-Pantoate + beta-Alanine <=> Pantothenate. ATP + (R)-Pantoate + beta-Alanine <=> AMP + Diphosphate + Pantothenate (R02473, EC 6.3.2.1). Catalysed by pantoate ligase / CMP/dCMP kinase: Theba_1041.

## Trehalose biosynthesis, D-glucose-1P => trehalose (module M00565, partly present)
1. D-Glucose 1-phosphate <=> ADP-glucose. ATP + D-Glucose 1-phosphate <=> Diphosphate + ADP-glucose (R00948, EC 2.7.7.27). Catalysed by glucose-1-phosphate adenylyltransferase: Theba_1339, Theba_1340.
2. ADP-glucose <=> Amylose. ADP-glucose + Amylose <=> ADP + Amylose (R02421, EC 2.4.1.21). Catalysed by starch synthase: Theba_0658.
3. Amylose <=> Starch (R02110, EC 2.4.1.18). Catalysed by 1,4-alpha-glucan branching enzyme: Theba_1457.
4. Starch <=> Maltodextrin. Reaction R11261. No gene is listed for this step.
5. Maltodextrin <=> 1-alpha-D-[(1->4)-alpha-D-Glucosyl](n-1)-alpha-D-glucopyranoside. Reaction R01824. No gene is listed for this step.
6. 1-alpha-D-[(1->4)-alpha-D-Glucosyl](n-1)-alpha-D-glucopyranoside <=> alpha,alpha-Trehalose. Reaction R11256. No gene is listed for this step.

## Further reactions
- 7,9,12-Octaketide intermediate 3 <=> Octaketide bicyclic intermediate. 7,9,12-Octaketide intermediate 3 <=> Octaketide bicyclic intermediate + H2O (R09305, EC 4.-.-.-). Catalysed by cyclase: Theba_1843.
- 2,3-Dimethyl-5-phytylquinol <=> gamma-Tocopherol (R07502, EC 5.5.1.24). Catalysed by tocopherol cyclase: Theba_2038.
- 2-Methyl-6-phytylquinol <=> delta-Tocopherol (R07503, EC 5.5.1.24). Catalysed by tocopherol cyclase: Theba_2038.
- 6-Geranylgeranyl-2,3-dimethylbenzene-1,4-diol <=> gamma-Tocotrienol. gamma-Tocotrienol <=> 6-Geranylgeranyl-2,3-dimethylbenzene-1,4-diol (R10624, EC 5.5.1.24). Catalysed by tocopherol cyclase: Theba_2038.
- 6-Geranylgeranyl-2-methylbenzene-1,4-diol <=> delta-Tocotrienol. delta-Tocotrienol <=> 6-Geranylgeranyl-2-methylbenzene-1,4-diol (R10623, EC 5.5.1.24). Catalysed by tocopherol cyclase: Theba_2038.
- Acetyl-CoA <=> Acetoacetyl-CoA. 2 Acetyl-CoA <=> CoA + Acetoacetyl-CoA (R00238, EC 2.3.1.9). Catalysed by acetyl-CoA C-acetyltransferase: Theba_1404.
- (S)-3-Methyl-2-oxopentanoic acid <=> L-Isoleucine. L-Isoleucine + 2-Oxoglutarate <=> (S)-3-Methyl-2-oxopentanoic acid + L-Glutamate (R02199, EC 2.6.1.42). Catalysed by branched-chain amino acid aminotransferase: Theba_1244.
- L-Histidinol phosphate <=> L-Histidinol. L-Histidinol phosphate + H2O <=> L-Histidinol + Orthophosphate (R03013, EC 3.1.3.15). Catalysed by histidinol-phosphatase (PHP family): Theba_0771, Theba_0775.
- Uroporphyrinogen III <=> Coproporphyrinogen III. Uroporphyrinogen III <=> Coproporphyrinogen III + 4 CO2 (R03197, EC 4.1.1.37). Catalysed by uroporphyrinogen decarboxylase: Theba_0063, Theba_0064, Theba_0067.
- Protoporphyrinogen IX <=> Protoporphyrin. Protoporphyrinogen IX + 3 Quinone <=> Protoporphyrin + 3 Hydroquinone (R09489, EC 1.3.5.3). Catalysed by menaquinone-dependent protoporphyrinogen oxidase: Theba_0949.
- Hydrogen peroxide <=> Oxygen. 2 Hydrogen peroxide <=> Oxygen + 2 H2O (R00009, EC 1.11.1.6). Catalysed by catalase: Theba_0075.
- Glyoxylate + L-Glutamate <=> 2-Oxoglutarate + Glycine. Glycine + 2-Oxoglutarate <=> Glyoxylate + L-Glutamate (R00372, EC 2.6.1.-). Catalysed by 2-aminoadipate transaminase: Theba_1373.
- Glycine <=> L-Serine. 5,10-Methylenetetrahydrofolate + Glycine + H2O <=> Tetrahydrofolate + L-Serine (R00945, EC 2.1.2.1). Catalysed by glycine hydroxymethyltransferase: Theba_0279.
- Hydroxypyruvate <=> D-Glycerate. D-Glycerate + NAD+ <=> Hydroxypyruvate + NADH + H+ (R01388, EC 1.1.1.26, 1.1.1.81). Catalysed by glyoxylate reductase: Theba_2066; hydroxypyruvate reductase: Theba_2734.
- Hydroxypyruvate <=> D-Glycerate. D-Glycerate + NADP+ <=> Hydroxypyruvate + NADPH + H+ (R01392, EC 1.1.1.81). Catalysed by hydroxypyruvate reductase: Theba_2734.
- Glycine <=> Ammonia. Glycine + Tetrahydrofolate + NAD+ <=> 5,10-Methylenetetrahydrofolate + Ammonia + CO2 + NADH + H+ (R01221, EC 1.4.1.27). Catalysed by glycine cleavage system P protein (glycine dehydrogenase) subunit 1: Theba_2212; glycine cleavage system P protein (glycine dehydrogenase) subunit 2: Theba_2211; dihydrolipoyl dehydrogenase: Theba_0608; glycine cleavage system T protein (aminomethyltransferase): Theba_2214; glycine cleavage system H protein: Theba_2213.
- Riboflavin <=> FMN. ATP + Riboflavin <=> ADP + FMN (R00549, EC 2.7.1.26). Catalysed by riboflavin kinase / FMN adenylyltransferase: Theba_0859.
- FMN <=> FAD. ATP + FMN <=> Diphosphate + FAD (R00161, EC 2.7.7.2). Catalysed by riboflavin kinase / FMN adenylyltransferase: Theba_0859.
- D-Fructose 6-phosphate <=> D-Mannose 6-phosphate. D-Mannose 6-phosphate <=> D-Fructose 6-phosphate (R00772, EC 5.3.1.8). Catalysed by mannose-6-phosphate isomerase: Theba_0525.
- D-Mannose 1-phosphate <=> GDP-mannose. GTP + D-Mannose 1-phosphate <=> Diphosphate + GDP-mannose (R00885, EC 2.7.7.13). Catalysed by mannose-1-phosphate guanylyltransferase: Theba_1096; mannose-1-phosphate guanylyltransferase: Theba_2115.
- Anthraniloyl-CoA <=> 2-Methylquinolin-4-ol. Anthraniloyl-CoA + 2 Malonyl-CoA <=> 2-Methylquinolin-4-ol + 3 CO2 + 3 CoA (R12049, EC 2.3.1.-). Catalysed by acyl carrier protein: Theba_0298, Theba_0553.
- Indoleglycerol phosphate <=> Indole. Indoleglycerol phosphate <=> Indole + D-Glyceraldehyde 3-phosphate (R02340, EC 4.2.1.20). Catalysed by tryptophan synthase beta chain: Theba_1327.
- L-Methionine <=> S-Adenosyl-L-methionine. Orthophosphate + Diphosphate + S-Adenosyl-L-methionine <=> ATP + L-Methionine + H2O (R00177, EC 2.5.1.6). Catalysed by S-adenosylmethionine synthetase: Theba_0825.
- Ammonia <=> L-Glutamine. ATP + L-Glutamate + Ammonia <=> ADP + Orthophosphate + L-Glutamine (R00253, EC 6.3.1.2). Catalysed by glutamine synthetase: Theba_0049.
- Carbamoyl phosphate <=> L-Citrulline. Carbamoyl phosphate + L-Ornithine <=> Orthophosphate + L-Citrulline (R01398, EC 2.1.3.3). Catalysed by ornithine carbamoyltransferase: Theba_0256.
- Indoleglycerol phosphate <=> L-Tryptophan. L-Serine + Indoleglycerol phosphate <=> L-Tryptophan + D-Glyceraldehyde 3-phosphate + H2O (R02722, EC 4.2.1.20). Catalysed by tryptophan synthase beta chain: Theba_1327.
- L-Ornithine <=> D-Ornithine (R00672, EC 5.1.1.12). Catalysed by ornithine racemase: Theba_0403.
- L-Arogenate <=> L-Phenylalanine. L-Arogenate <=> L-Phenylalanine + H2O + CO2 (R00691, EC 4.2.1.51). Catalysed by prephenate dehydratase: Theba_2370.
- trans,trans-Farnesyl diphosphate <=> di-trans,poly-cis-Undecaprenyl diphosphate. trans,trans-Farnesyl diphosphate + 8 Isopentenyl diphosphate <=> di-trans,poly-cis-Undecaprenyl diphosphate + 8 Diphosphate (R06447, EC 2.5.1.31). Catalysed by undecaprenyl diphosphate synthase: Theba_2201.
- S-Farnesyl protein <=> Protein C-terminal S-farnesyl-L-cysteine. S-Farnesyl protein + H2O <=> Protein C-terminal S-farnesyl-L-cysteine + Peptide (R09845, EC 3.4.24.84). Catalysed by STE24 endopeptidase: Theba_2462.
- Acyl-carrier protein + Malonyl-CoA <=> Malonyl-[acyl-carrier protein]. Malonyl-CoA + Acyl-carrier protein <=> CoA + Malonyl-[acyl-carrier protein] (R01626, EC 2.3.1.39). Catalysed by [acyl-carrier-protein] S-malonyltransferase: Theba_0554.
- cis-beta-D-Glucosyl-2-hydroxycinnamate <=> cis-2-Hydroxycinnamate. cis-beta-D-Glucosyl-2-hydroxycinnamate + H2O <=> cis-2-Hydroxycinnamate + D-Glucose (R04998, EC 3.2.1.21). Catalysed by beta-glucosidase: Theba_2485; beta-glucosidase: Theba_0767, Theba_2047, Theba_2621.
- Malonyl-CoA <=> Dodecanoyl-[acyl-carrier protein]. Malonyl-CoA + Acetyl-CoA <=> Dodecanoyl-[acyl-carrier protein] (R11671). Catalysed by 3-oxoacyl-[acyl-carrier protein] reductase: Theba_1407; [acyl-carrier-protein] S-malonyltransferase: Theba_0554.
- L-Aspartate <=> Oxaloacetate. L-Aspartate + 2-Oxoglutarate <=> Oxaloacetate + L-Glutamate (R00355, EC 2.6.1.1). Catalysed by aspartate aminotransferase: Theba_0440, Theba_0653.
- Oxaloacetate <=> Phosphoenolpyruvate. ATP + Oxaloacetate <=> ADP + Phosphoenolpyruvate + CO2 (R00341, EC 4.1.1.49). Catalysed by phosphoenolpyruvate carboxykinase (ATP): Theba_2051.
- Pyruvate <=> Phosphoenolpyruvate. ATP + Pyruvate <=> ADP + Phosphoenolpyruvate (R00200, EC 2.7.1.40). Catalysed by pyruvate kinase: Theba_1839, Theba_2217.
- Pyruvate <=> Acetyl-CoA. Pyruvate + CoA + NAD+ <=> Acetyl-CoA + CO2 + NADH + H+ (R00209, EC 1.2.1.104). Catalysed by dihydrolipoyl dehydrogenase: Theba_0608.
- Pyruvate <=> Acetyl-CoA. 2 Reduced ferredoxin + Acetyl-CoA + CO2 + 2 H+ <=> 2 Oxidized ferredoxin + Pyruvate + CoA (R01196, EC 1.2.7.1, 1.2.7.11). Catalysed by 2-oxoglutarate/2-oxoacid ferredoxin oxidoreductase subunit alpha: Theba_0479, Theba_1076, Theba_1379; 2-oxoglutarate/2-oxoacid ferredoxin oxidoreductase subunit beta: Theba_0840, Theba_1075, Theba_1380; pyruvate-ferredoxin/flavodoxin oxidoreductase: Theba_1954.
- L-Tyrosine <=> 3-(4-Hydroxyphenyl)pyruvate. L-Tyrosine + 2-Oxoglutarate <=> 3-(4-Hydroxyphenyl)pyruvate + L-Glutamate (R00734, EC 2.6.1.1). Catalysed by aspartate aminotransferase: Theba_0440, Theba_0653.
- Dimethylallyl diphosphate <=> tRNA containing 6-isopentenyladenosine. Dimethylallyl diphosphate + tRNA adenine <=> Diphosphate + tRNA containing 6-isopentenyladenosine (R01122, EC 2.5.1.75). Catalysed by tRNA dimethylallyltransferase: Theba_0820.
- 2-Oxoglutarate <=> Succinyl-CoA. 2 Reduced ferredoxin + Succinyl-CoA + CO2 + 2 H+ <=> 2 Oxidized ferredoxin + 2-Oxoglutarate + CoA (R01197, EC 1.2.7.11, 1.2.7.3). Catalysed by 2-oxoglutarate/2-oxoacid ferredoxin oxidoreductase subunit alpha: Theba_0479, Theba_1076, Theba_1379; 2-oxoglutarate/2-oxoacid ferredoxin oxidoreductase subunit beta: Theba_0840, Theba_1075, Theba_1380; 2-oxoglutarate ferredoxin oxidoreductase subunit delta: Theba_0478, Theba_1378; 2-oxoglutarate ferredoxin oxidoreductase subunit gamma: Theba_0839, Theba_1381.
- 2-Oxoglutarate <=> Succinyl-CoA. 2-Oxoglutarate + CoA + NAD+ <=> Succinyl-CoA + CO2 + NADH + H+ (R08549, EC 1.2.1.105). Catalysed by dihydrolipoyl dehydrogenase: Theba_0608.
- L-Glutamate <=> 2-Oxoglutarate. 2 L-Glutamate + NADP+ <=> L-Glutamine + 2-Oxoglutarate + NADPH + H+ (R00114, EC 1.4.1.13). Catalysed by glutamate synthase (NADPH) small chain: Theba_0077, Theba_1808.
- L-Glutamate <=> L-Glutamyl 5-phosphate. ATP + L-Glutamate <=> ADP + L-Glutamyl 5-phosphate (R00239, EC 2.7.2.11). Catalysed by glutamate 5-kinase: Theba_0041.
- L-Glutamate <=> N-Acetyl-L-glutamate. Acetyl-CoA + L-Glutamate <=> CoA + N-Acetyl-L-glutamate (R00259, EC 2.3.1.1). Catalysed by N-acetylglutamate synthase: Theba_1879.
- Uroporphyrinogen I <=> Coproporphyrinogen I. Uroporphyrinogen I <=> Coproporphyrinogen I + 4 CO2 (R04972, EC 4.1.1.37). Catalysed by uroporphyrinogen decarboxylase: Theba_0063, Theba_0064, Theba_0067.
- 3-Phospho-D-glycerate <=> 3-Phospho-D-glyceroyl phosphate. ATP + 3-Phospho-D-glycerate <=> ADP + 3-Phospho-D-glyceroyl phosphate (R01512, EC 2.7.2.3). Catalysed by phosphoglycerate kinase: Theba_0014.
- L-Serine <=> Pyruvate. L-Serine <=> Pyruvate + Ammonia (R00220, EC 4.3.1.17). Catalysed by L-serine dehydratase: Theba_0201, Theba_0202.
- L-Serine <=> O-Phospho-L-serine. O-Phospho-L-serine + H2O <=> L-Serine + Orthophosphate (R00582, EC 3.1.3.3). Catalysed by phosphoserine phosphatase: Theba_0649.
- L-Cystathionine <=> L-Homocysteine. L-Cystathionine + H2O <=> L-Homocysteine + Ammonia + Pyruvate (R01286, EC 4.4.1.13). Catalysed by cysteine-S-conjugate beta-lyase: Theba_2029, Theba_2503.
- 2-Oxo-5-methylthiopentanoic acid <=> Homomethionine. 2-Oxo-5-methylthiopentanoic acid + L-Amino acid <=> Homomethionine + 2-Oxo acid (R08622, EC 2.6.1.-). Catalysed by branched-chain amino acid aminotransferase: Theba_1244.
- D-Glycerate <=> 2-Phospho-D-glycerate. D-Glycerate + ATP <=> 2-Phospho-D-glycerate + ADP (R08572, EC 2.7.1.165). Catalysed by glycerate 2-kinase: Theba_0969.
- 2-Phospho-D-glycerate <=> Phosphoenolpyruvate. 2-Phospho-D-glycerate <=> Phosphoenolpyruvate + H2O (R00658, EC 4.2.1.11). Catalysed by enolase 1/2/3: Theba_0203.
- 2-Phospho-D-glycerate <=> 3-Phospho-D-glycerate (R01518, EC 5.4.2.11). Catalysed by 2,3-bisphosphoglycerate-dependent phosphoglycerate mutase: Theba_1818.
- Ammonia <=> Carbamoyl phosphate. ATP + Ammonia + HCO3- <=> ADP + Carbamoyl phosphate + H2O (R00150, EC 2.7.2.2). Catalysed by carbamate kinase: Theba_0255.
- Acarbose <=> Acarbose 7IV-phosphate. ATP + Acarbose <=> ADP + Acarbose 7IV-phosphate (R11184, EC 2.7.1.187). Catalysed by acarbose 7IV-phosphotransferase: Theba_2034.
- L-Proline <=> (S)-1-Pyrroline-5-carboxylate. L-Proline + NAD+ <=> (S)-1-Pyrroline-5-carboxylate + NADH + H+ (R01248, EC 1.5.1.2). Catalysed by pyrroline-5-carboxylate reductase: Theba_0039.
- L-Proline <=> (S)-1-Pyrroline-5-carboxylate. L-Proline + NADP+ <=> (S)-1-Pyrroline-5-carboxylate + NADPH + H+ (R01251, EC 1.5.1.2). Catalysed by pyrroline-5-carboxylate reductase: Theba_0039.
- ATP + Glycerol <=> ADP + sn-Glycerol 3-phosphate (R00847, EC 2.7.1.30). Catalysed by glycerol kinase: Theba_0762.
- ADP <=> ATP. ATP + H2O <=> ADP + Orthophosphate (R00086, EC 3.6.1.15). Catalysed by nucleoside-triphosphatase: Theba_1551.
- Phosphatidate <=> CDP-diacylglycerol. CTP + Phosphatidate <=> Diphosphate + CDP-diacylglycerol (R01799, EC 2.7.7.41). Catalysed by phosphatidate cytidylyltransferase: Theba_2200.
- Phosphatidate <=> 1-Acyl-sn-glycerol 3-phosphate. Phosphatidate + CoA <=> 1-Acyl-sn-glycerol 3-phosphate + Acyl-CoA (R02241, EC 2.3.1.51). Catalysed by 1-acyl-sn-glycerol-3-phosphate acyltransferase: Theba_0267.
- ADP <=> ATP. ATP + NDP <=> ADP + Nucleoside triphosphate (R00331, EC 2.7.4.6). Catalysed by nucleoside-diphosphate kinase: Theba_1336.
- L-Glutamate 5-semialdehyde <=> L-Glutamyl 5-phosphate. L-Glutamate 5-semialdehyde + Orthophosphate + NADP+ <=> L-Glutamyl 5-phosphate + NADPH + H+ (R03313, EC 1.2.1.41). Catalysed by glutamate-5-semialdehyde dehydrogenase: Theba_0040.
- L-Ornithine <=> Putrescine. L-Ornithine <=> Putrescine + CO2 (R00670, EC 4.1.1.17). Catalysed by ornithine decarboxylase: Theba_0390.
- S-Adenosylmethioninamine + Putrescine <=> Spermidine. S-Adenosylmethioninamine + Putrescine <=> 5'-Methylthioadenosine + Spermidine (R01920, EC 2.5.1.16). Catalysed by spermidine synthase: Theba_0812.
- sn-Glycerol 3-phosphate <=> Glycerone phosphate. sn-Glycerol 3-phosphate + FAD <=> Glycerone phosphate + FADH2 (R00848, EC 1.1.5.3). Catalysed by glycerol-3-phosphate dehydrogenase: Theba_0451.
- sn-Glycerol 3-phosphate <=> 1-Acyl-sn-glycerol 3-phosphate. Acyl phosphate + sn-Glycerol 3-phosphate <=> 1-Acyl-sn-glycerol 3-phosphate + Orthophosphate (R12241, EC 2.3.1.275). Catalysed by acyl phosphate:glycerol-3-phosphate acyltransferase: Theba_1044, Theba_2559, Theba_2715.
- D-Ribulose 5-phosphate <=> D-Xylulose 5-phosphate (R01529, EC 5.1.3.1). Catalysed by ribulose-phosphate 3-epimerase: Theba_0639.
- D-Fructose 6-phosphate <=> D-Fructose 1,6-bisphosphate. ATP + D-Fructose 6-phosphate <=> ADP + D-Fructose 1,6-bisphosphate (R00756, EC 2.7.1.11). Catalysed by 6-phosphofructokinase 1: Theba_2216; 6-phosphofructokinase 2: Theba_1887; ATP-dependent phosphofructokinase / diphosphate-dependent phosphofructokinase: Theba_0439, Theba_0582.
- D-Fructose 1,6-bisphosphate <=> Glycerone phosphate + D-Glyceraldehyde 3-phosphate (R01068, EC 4.1.2.13). Catalysed by fructose-bisphosphate aldolase, class II: Theba_0427.
- D-Glyceraldehyde 3-phosphate <=> Glycerone phosphate (R01015, EC 5.3.1.1). Catalysed by triosephosphate isomerase (TIM): Theba_0014.
- D-Glyceraldehyde 3-phosphate <=> 3-Phospho-D-glyceroyl phosphate. D-Glyceraldehyde 3-phosphate + Orthophosphate + NAD+ <=> 3-Phospho-D-glyceroyl phosphate + NADH + H+ (R01061, EC 1.2.1.12). Catalysed by glyceraldehyde 3-phosphate dehydrogenase (phosphorylating): Theba_0013.
- D-Glyceraldehyde 3-phosphate + D-Fructose 6-phosphate <=> D-Erythrose 4-phosphate + D-Xylulose 5-phosphate. D-Fructose 6-phosphate + D-Glyceraldehyde 3-phosphate <=> D-Erythrose 4-phosphate + D-Xylulose 5-phosphate (R01067, EC 2.2.1.1). Catalysed by transketolase: Theba_1333.
- D-Glyceraldehyde 3-phosphate + Sedoheptulose 7-phosphate <=> D-Xylulose 5-phosphate + D-Ribose 5-phosphate. Sedoheptulose 7-phosphate + D-Glyceraldehyde 3-phosphate <=> D-Ribose 5-phosphate + D-Xylulose 5-phosphate (R01641, EC 2.2.1.1). Catalysed by transketolase: Theba_1333.
- D-Ribose 5-phosphate <=> 5-Phospho-alpha-D-ribose 1-diphosphate. ATP + D-Ribose 5-phosphate <=> AMP + 5-Phospho-alpha-D-ribose 1-diphosphate (R01049, EC 2.7.6.1). Catalysed by ribose-phosphate pyrophosphokinase: Theba_0979.
- D-Glyceraldehyde 3-phosphate + Sedoheptulose 7-phosphate <=> D-Erythrose 4-phosphate + D-Fructose 6-phosphate. Sedoheptulose 7-phosphate + D-Glyceraldehyde 3-phosphate <=> D-Erythrose 4-phosphate + D-Fructose 6-phosphate (R08575, EC 2.2.1.2). Catalysed by transaldolase: Theba_0707, Theba_2545.
- D-Fructose 6-phosphate <=> D-Fructose 1,6-bisphosphate. D-Fructose 1,6-bisphosphate + H2O <=> D-Fructose 6-phosphate + Orthophosphate (R00762, EC 3.1.3.11). Catalysed by fructose-1,6-bisphosphatase II: Theba_0037.
- D-Fructose 6-phosphate <=> D-Fructose 1,6-bisphosphate. Diphosphate + D-Fructose 6-phosphate <=> Orthophosphate + D-Fructose 1,6-bisphosphate (R00764, EC 2.7.1.90). Catalysed by ATP-dependent phosphofructokinase / diphosphate-dependent phosphofructokinase: Theba_0439, Theba_0582.
- L-2-Aminoadipate <=> 2-Oxoadipate. L-2-Aminoadipate + 2-Oxoglutarate <=> 2-Oxoadipate + L-Glutamate (R01939, EC 2.6.1.39). Catalysed by 2-aminoadipate transaminase: Theba_1373.
- 2-Oxoadipate <=> Glutaryl-CoA. 2-Oxoadipate + CoA + NAD+ <=> Glutaryl-CoA + CO2 + NADH + H+ (R01933, EC 1.2.1.-). Catalysed by dihydrolipoyl dehydrogenase: Theba_0608.
- Indole <=> L-Tryptophan. L-Serine + Indole <=> L-Tryptophan + H2O (R00674, EC 4.2.1.20). Catalysed by tryptophan synthase beta chain: Theba_1327.
- 2,3,4,5-Tetrahydrodipicolinate <=> N-Acetyl-L-2-amino-6-oxopimelate. 2,3,4,5-Tetrahydrodipicolinate + Acetyl-CoA + H2O <=> N-Acetyl-L-2-amino-6-oxopimelate + CoA (R04364, EC 2.3.1.89). Catalysed by tetrahydrodipicolinate N-acetyltransferase: Theba_1105.
- L-Arginine <=> Agmatine. L-Arginine <=> Agmatine + CO2 (R00566, EC 4.1.1.19). Catalysed by arginine decarboxylase: Theba_1306.
- Prephenate <=> 3-(4-Hydroxyphenyl)pyruvate. Prephenate + NAD+ <=> 3-(4-Hydroxyphenyl)pyruvate + CO2 + NADH + H+ (R01728, EC 1.3.1.12). Catalysed by prephenate dehydrogenase: Theba_1832.
- (S)-Malate <=> Fumarate. (S)-Malate <=> Fumarate + H2O (R01082, EC 4.2.1.2). Catalysed by fumarate hydratase subunit alpha: Theba_1370; fumarate hydratase subunit beta: Theba_1371.
- D-Glucose 1-phosphate <=> alpha-D-Glucose 6-phosphate (R00959, EC 5.4.2.2). Catalysed by phosphoglucomutase: Theba_0662, Theba_1445.
- alpha-D-Glucose 6-phosphate <=> beta-D-Glucose 6-phosphate (R02739, EC 5.3.1.9). Catalysed by glucose-6-phosphate isomerase: Theba_0467.
- alpha-D-Glucose 6-phosphate <=> beta-D-Fructose 6-phosphate (R02740, EC 5.3.1.9). Catalysed by glucose-6-phosphate isomerase: Theba_0467.
- alpha-D-Glucose 6-phosphate <=> D-Fructose 6-phosphate (R13199, EC 5.3.1.9). Catalysed by glucose-6-phosphate isomerase: Theba_0467.
- D-Glucose 1-phosphate <=> D-Glucose 6-phosphate (R08639, EC 5.4.2.2). Catalysed by phosphoglucomutase: Theba_0662, Theba_1445.
- D-Glucose 6-phosphate <=> D-Glucose. ATP + D-Glucose <=> ADP + D-Glucose 6-phosphate (R00299, EC 2.7.1.2). Catalysed by glucokinase: Theba_0709, Theba_1434.
- D-Glucose 6-phosphate <=> D-Fructose 6-phosphate (R00771, EC 5.3.1.9). Catalysed by glucose-6-phosphate isomerase: Theba_0467.
- 1D-myo-Inositol 3-phosphate <=> myo-Inositol. 1D-myo-Inositol 3-phosphate + H2O <=> myo-Inositol + Orthophosphate (R01187, EC 3.1.3.25). Catalysed by myo-inositol-1(or 4)-monophosphatase: Theba_1261.
- Starch <=> D-Glucose 1-phosphate. Starch + Orthophosphate <=> Amylose + D-Glucose 1-phosphate (R02111, EC 2.4.1.1). Catalysed by glycogen phosphorylase: Theba_0785; pullulanase: Theba_0416.
- Starch <=> Maltose + Dextrin. Starch <=> Dextrin + Maltose (R02112, EC 3.2.1.1, 3.2.1.133). Catalysed by alpha-amylase: Theba_2397; cyclomaltodextrinase / maltogenic alpha-amylase / neopullulanase: Theba_1531.
- Maltodextrin <=> Maltose. Maltodextrin + H2O <=> Maltose (R11262, EC 3.2.1.1, 3.2.1.133). Catalysed by alpha-amylase: Theba_2397; cyclomaltodextrinase / maltogenic alpha-amylase / neopullulanase: Theba_1531.
- L-Threonine <=> Glycine. L-Threonine <=> Glycine + Acetaldehyde (R00751, EC 4.1.2.48). Catalysed by threonine aldolase: Theba_2149.
- Penicillin <=> 6-Aminopenicillanate. Penicillin + H2O <=> Carboxylate + 6-Aminopenicillanate (R02170, EC 3.5.1.11). Catalysed by penicillin G amidase: Theba_2506.
- Aminofructose 6-phosphate <=> Iminoerythrose 4-phosphate. Aminofructose 6-phosphate + D-Ribose 5-phosphate <=> Iminoerythrose 4-phosphate + Sedoheptulose 7-phosphate (R06590, EC 2.2.1.1). Catalysed by transketolase: Theba_1333.
- AMP <=> ADP. ATP + AMP <=> 2 ADP (R00127, EC 2.7.4.3). Catalysed by adenylate kinase: Theba_0698.
- IMP <=> 1-(5'-Phosphoribosyl)-5-formamido-4-imidazolecarboxamide. IMP + H2O <=> 1-(5'-Phosphoribosyl)-5-formamido-4-imidazolecarboxamide (R01127, EC 3.5.4.10). Catalysed by phosphoribosylaminoimidazolecarboxamide formyltransferase / IMP cyclohydrolase: Theba_0050.
- Xanthosine 5'-phosphate <=> Xanthine. Xanthosine 5'-phosphate + Diphosphate <=> Xanthine + 5-Phospho-alpha-D-ribose 1-diphosphate (R02142, EC 2.4.2.22, 2.4.2.8). Catalysed by hypoxanthine phosphoribosyltransferase: Theba_0550; xanthine phosphoribosyltransferase: Theba_2062.
- Xanthosine 5'-phosphate <=> Xanthosine. Xanthosine 5'-phosphate + H2O <=> Xanthosine + Orthophosphate (R02719, EC 3.1.3.5). Catalysed by 5'/3'-nucleotidase: Theba_0927, Theba_1540; 5'-nucleotidase / UDP-sugar diphosphatase: Theba_0112, Theba_1342.
- Xanthosine <=> Xanthine. Xanthosine + Orthophosphate <=> Xanthine + alpha-D-Ribose 1-phosphate (R02297, EC 2.4.2.1). Catalysed by purine-nucleoside phosphorylase: Theba_0210, Theba_0297.
- L-Asparagine <=> L-Aspartate. L-Asparagine + H2O <=> L-Aspartate + Ammonia (R00485, EC 3.5.1.1). Catalysed by L-asparaginase / beta-aspartyl-peptidase: Theba_1845, Theba_2259.
- L-Asparagine <=> L-Aspartate. ATP + L-Aspartate + L-Glutamine + H2O <=> AMP + Diphosphate + L-Asparagine + L-Glutamate (R00578, EC 6.3.5.4). Catalysed by asparagine synthase (glutamine-hydrolysing): Theba_0162, Theba_0169.
- (S)-Lactate <=> Pyruvate. (S)-Lactate + NAD+ <=> Pyruvate + NADH + H+ (R00703, EC 1.1.1.27). Catalysed by L-lactate dehydrogenase: Theba_1352.
- L-Leucine <=> 4-Methyl-2-oxopentanoate. L-Leucine + 2-Oxoglutarate <=> 4-Methyl-2-oxopentanoate + L-Glutamate (R01090, EC 2.6.1.42). Catalysed by branched-chain amino acid aminotransferase: Theba_1244.
- beta-D-Glucose <=> beta-D-Glucose 6-phosphate. ATP + beta-D-Glucose <=> ADP + beta-D-Glucose 6-phosphate (R01600, EC 2.7.1.2). Catalysed by glucokinase: Theba_0709, Theba_1434.
- Apo-[acyl-carrier protein] <=> Acyl-carrier protein. CoA + Apo-[acyl-carrier protein] <=> Adenosine 3',5'-bisphosphate + Acyl-carrier protein (R01625, EC 2.7.8.7). Catalysed by holo-[acyl-carrier protein] synthase: Theba_0724.
- alpha-D-Glucose <=> alpha-D-Glucose 6-phosphate. ATP + alpha-D-Glucose <=> ADP + alpha-D-Glucose 6-phosphate (R01786, EC 2.7.1.2). Catalysed by glucokinase: Theba_0709, Theba_1434.
- N-Acetylornithine <=> N-Acetyl-L-glutamate 5-semialdehyde. N-Acetylornithine + 2-Oxoglutarate <=> N-Acetyl-L-glutamate 5-semialdehyde + L-Glutamate (R02283, EC 2.6.1.11). Catalysed by acetylornithine/N-succinyldiaminopimelate aminotransferase: Theba_1107.
- Prunasin <=> Mandelonitrile. Prunasin + H2O <=> Mandelonitrile + D-Glucose (R02558, EC 3.2.1.21). Catalysed by beta-glucosidase: Theba_2485; beta-glucosidase: Theba_0767, Theba_2047, Theba_2621.
- N6-Acetyl-LL-2,6-diaminoheptanedioate <=> LL-2,6-Diaminoheptanedioate. N6-Acetyl-LL-2,6-diaminoheptanedioate + H2O <=> Acetate + LL-2,6-Diaminoheptanedioate (R02733, EC 3.5.1.47). Catalysed by N-acetyldiaminopimelate deacetylase: Theba_1365.
- Prunasin <=> Amygdalin. Prunasin + D-Glucose <=> Amygdalin + H2O (R02985, EC 3.2.1.21). Catalysed by beta-glucosidase: Theba_2485; beta-glucosidase: Theba_0767, Theba_2047, Theba_2621.
- 1-(5'-Phosphoribosyl)-5-amino-4-(N-succinocarboxamide)-imidazole <=> 1-(5'-Phosphoribosyl)-5-amino-4-imidazolecarboxamide. 1-(5'-Phosphoribosyl)-5-amino-4-(N-succinocarboxamide)-imidazole <=> Fumarate + 1-(5'-Phosphoribosyl)-5-amino-4-imidazolecarboxamide (R04559, EC 4.3.2.2). Catalysed by adenylosuccinate lyase: Theba_2120.
- 1-(5'-Phosphoribosyl)-5-amino-4-imidazolecarboxamide <=> 1-(5'-Phosphoribosyl)-5-formamido-4-imidazolecarboxamide. 10-Formyltetrahydrofolate + 1-(5'-Phosphoribosyl)-5-amino-4-imidazolecarboxamide <=> Tetrahydrofolate + 1-(5'-Phosphoribosyl)-5-formamido-4-imidazolecarboxamide (R04560, EC 2.1.2.3). Catalysed by phosphoribosylaminoimidazolecarboxamide formyltransferase / IMP cyclohydrolase: Theba_0050.
- UDP-glucose <=> D-Glucose 1-phosphate. UTP + D-Glucose 1-phosphate <=> Diphosphate + UDP-glucose (R00289, EC 2.7.7.9). Catalysed by UTP---glucose-1-phosphate uridylyltransferase: Theba_1096.
- D-Fructose <=> D-Fructose 6-phosphate. ATP + D-Fructose <=> ADP + D-Fructose 6-phosphate (R00760, EC 2.7.1.4). Catalysed by fructokinase: Theba_1786, Theba_2031.
- UDP-glucose <=> Sucrose 6'-phosphate. UDP-glucose + D-Fructose 6-phosphate <=> UDP + Sucrose 6'-phosphate (R00766, EC 2.4.1.14). Catalysed by sucrose-phosphate synthase: Theba_2030.
- Sucrose <=> D-Fructose. Sucrose + H2O <=> D-Fructose + D-Glucose (R00801, EC 3.2.1.20). Catalysed by alpha-glucosidase: Theba_0459, Theba_1534.
- Enzyme N6-(dihydrolipoyl)lysine + NAD+ <=> Enzyme N6-(lipoyl)lysine + NADH + H+ (R07618, EC 1.8.1.4). Catalysed by dihydrolipoyl dehydrogenase: Theba_0608.

## Other genes on the map
- Theba_0476: pyruvate phosphate dikinase [K01006; EC 2.7.9.1]
- Theba_0237: phosphate:acyl-(acyl carrier protein) acyltransferase [K03621; EC 2.3.1.274]

## Modules complete in this genome
- Cysteine biosynthesis, serine => cysteine (M00021)
- Threonine biosynthesis, aspartate => homoserine => threonine (M00018)

## Related pathways
- Glycolysis / Gluconeogenesis; Citrate cycle (TCA cycle); Pentose phosphate pathway; Ubiquinone and other terpenoid-quinone biosynthesis; Arginine biosynthesis; Purine metabolism; Alanine, aspartate and glutamate metabolism; Glycine, serine and threonine metabolism; Monobactam biosynthesis; Cysteine and methionine metabolism; Valine, leucine and isoleucine degradation; Valine, leucine and isoleucine biosynthesis; Lysine biosynthesis; Carbapenem biosynthesis; Histidine metabolism; Tryptophan metabolism; Phenylalanine, tyrosine and tryptophan biosynthesis; Novobiocin biosynthesis; Cyanoamino acid metabolism; Starch and sucrose metabolism; Streptomycin biosynthesis; Glycerophospholipid metabolism; Glyoxylate and dicarboxylate metabolism; Butanoate metabolism; Riboflavin metabolism; Pantothenate and CoA biosynthesis; Porphyrin metabolism; Terpenoid backbone biosynthesis; Biosynthesis of various plant secondary metabolites
